Cardiolipin Biosynthesis CL(12:0/17:0/18:0/i-20:0) (PW192602)

Organism: Homo sapiens
Category: Metabolic

Summary:
Cardiolipin (CL) is an important component of the inner mitochondrial membrane where it constitutes about 20% of the total lipid composition. It is essential for the optimal function of numerous enzymes that are involved in mitochondrial energy metabolism (Wikipedia). Cardiolipin biosynthesis occurs mainly in the mitochondria, but there also exists an alternative synthesis route for CDP-diacylglycerol that takes place in the endoplasmic reticulum. This second route may supplement this pathway. All membrane-localized enzymes are coloured dark green in the image. First, dihydroxyacetone phosphate (or glycerone phosphate) from glycolysis is used by the cytosolic enzyme glycerol-3-phosphate dehydrogenase [NAD(+)] to synthesize sn-glycerol 3-phosphate. Second, the mitochondrial outer membrane enzyme glycerol-3-phosphate acyltransferase esterifies an acyl-group to the sn-1 position of sn-glycerol 3-phosphate to form 1-acyl-sn-glycerol 3-phosphate (lysophosphatidic acid or LPA). Third, the enzyme 1-acyl-sn-glycerol-3-phosphate acyltransferase converts LPA into phosphatidic acid (PA or 1,2-diacyl-sn-glycerol 3-phosphate) by esterifying an acyl-group to the sn-2 position of the glycerol backbone. PA is then transferred to the inner mitochondrial membrane to continue cardiolipin synthesis. Fourth, magnesium-dependent phosphatidate cytidylyltransferase catalyzes the conversion of PA into CDP-diacylglycerol. Fifth, CDP-diacylglycerol--glycerol-3-phosphate 3-phosphatidyltransferase synthesizes phosphatidylglycerophosphate (PGP). Sixth, phosphatidylglycerophosphatase and protein-tyrosine phosphatase dephosphorylates PGP to form phosphatidylglycerol (PG). Last, cardiolipin synthase catalyzes the synthesis of cardiolipin by transferring a phosphatidyl group from a second CDP-diacylglycerol to PG. It requires a divalent metal cation cofactor.

References:
PMID 16678169, PMID 21173190, PMID 22409430, PMID 18238778, PMID 16460752